Fatty acid elongation in an organism or community that the file does not name
Subsystem of E_coli_KTE31_388739.3_gf_NN (MGXlab/DNNGIOR), a genome-scale metabolic model of an organism or community that the file does not name. It holds 11 reactions.
The model file names no subsystems; reactions are grouped by the subsystem or pathway that their identifiers have in BiGG, VMH, KEGG or MetaCyc, so a group may be only a fragment of its pathway.

reaction | equation | compartment | EC | gene rule | PMID
rxn03243_c0: Decanoyl-CoA:acetyl-CoA C-acyltransferase | Decanoyl-CoA + Acetyl-CoA <=> 3-Oxododecanoyl-CoA + CoA | cytosol | 2.3.1.16 | - | -
rxn02680_c0: Octanoyl-CoA:acetyl-CoA C-acyltransferase | Octanoyl-CoA + Acetyl-CoA <=> 3-Oxodecanoyl-CoA + CoA | cytosol | 2.3.1.16 | - | -
rxn03241_c0: (S)-3-Hydroxytetradecanoyl-CoA hydro-lyase | (S)-3-Hydroxytetradecanoyl-CoA <=> (2E)-Tetradecenoyl-CoA + H2O | cytosol | 4.2.1.17, 4.2.1.74 | - | -
rxn03247_c0: (S)-Hydroxyoctanoyl-CoA hydro-lyase | (S)-Hydroxyoctanoyl-CoA <=> (2E)-Octenoyl-CoA + H2O | cytosol | 4.2.1.17, 4.2.1.74 | - | -
rxn00943_c0: Palmitoyl-CoA hydrolase | H2O + Palmitoyl-CoA => CoA + H+ + Palmitate | cytosol | 3.1.2.2, 3.1.2.22 | - | -
rxn06510_c0: Lauroyl-CoA:acetyl-CoA C-acyltransferase | Acetyl-CoA + Lauroyl-CoA <=> 3-Oxotetradecanoyl-CoA + CoA | cytosol | 2.3.1.16 | - | -
rxn03240_c0: (S)-3-Hydroxyhexadecanoyl-CoA hydro-lyase | (S)-3-Hydroxyhexadecanoyl-CoA <=> (2E)-Hexadecenoyl-CoA + H2O | cytosol | 4.2.1.17, 4.2.1.74 | - | -
rxn00874_c0: Acetyl-CoA:acetyl-CoA C-acetyltransferase | Acetyl-CoA + Butyryl-CoA <=> 3-Oxohexanoyl-CoA + CoA | cytosol | 2.3.1.16, 2.3.1.9 | - | -
rxn02804_c0: myristoyl-CoA:acetylCoA C-myristoyltransferase | Acetyl-CoA + Myristoyl-CoA <=> 3-Oxopalmitoyl-CoA + CoA | cytosol | 2.3.1.155, 2.3.1.16 | - | -
rxn03248_c0: Hexanoyl-CoA:acetyl-CoA C-acyltransferase | Hexanoyl-CoA + Acetyl-CoA <=> 3-Oxooctanoyl-CoA + CoA | cytosol | 2.3.1.16 | - | -
rxn02911_c0: (S)-3-Hydroxydodecanoyl-CoA hydro-lyase | (S)-3-Hydroxydodecanoyl-CoA <=> H2O + (2E)-Dodecenoyl-CoA | cytosol | 4.2.1.17, 4.2.1.74 | - | -